One subsystem of iDJ1518 (MetaSys-LISBP/ethanolamine_metabolism), a genome-scale metabolic model of Escherichia coli str. K-12 substr. MG1655: 276 reactions and 9 genes (part 2 of 2).
The model file names no subsystems; reactions are grouped by the subsystem or pathway that their identifiers have in BiGG, VMH, KEGG or MetaCyc, so a group may be only a fragment of its pathway.

reaction | equation | compartment | EC | gene rule | PMID
Glycerol-2-phosphate transport via diffusion (extracellular to periplasm) | Glycerol 2-phosphate [extracellular space] <=> Glycerol 2-phosphate [periplasm] | several | - | phoE or ompF or ompN or ompC | -
Glycerol-3-phosphate transport via diffusion (extracellular to periplasm) | Glycerol 3-phosphate [extracellular space] <=> Glycerol 3-phosphate [periplasm] | several | - | phoE or ompF or ompN or ompC | -
D-glycerate transport via diffusion (extracellular to periplasm) | (R)-Glycerate [extracellular space] <=> (R)-Glycerate [periplasm] | several | - | phoE or ompF or ompN or ompC | -
Glycolate transport via diffusion (extracellular to periplasm) | Glycolate [extracellular space] <=> Glycolate [periplasm] | several | - | phoE or ompF or ompN or ompC | -
Glycerol transport via diffusion (extracellular to periplasm) | Glycerol [extracellular space] <=> Glycerol [periplasm] | several | - | phoE or ompF or ompN or ompC | -
Glycine transport via diffusion (extracellular to periplasm) | Glycine [extracellular space] <=> Glycine [periplasm] | several | - | phoE or ompF or ompN or ompC | -
GMP transport via diffusion (extracellular to periplasm) | GMP [extracellular space] <=> GMP [periplasm] | several | - | ompC or phoE or ompF or ompN | -
Guanosine transport via diffusion (extracellular to periplasm) | Guanosine [extracellular space] <=> Guanosine [periplasm] | several | - | phoE or ompF or ompN or ompC | -
Glutathione (ox) transport via diffusion (extracellular to periplasm) | Oxidized glutathione [extracellular space] <=> Oxidized glutathione [periplasm] | several | - | phoE or ompF or ompN or ompC | -
Glutathione transport via diffusion (extracellular to periplasm) | Reduced glutathione [extracellular space] <=> Reduced glutathione [periplasm] | several | - | phoE or ompF or ompN or ompC | -
GTP transport via diffusion (extracellular to periplasm) | GTP [extracellular space] <=> GTP [periplasm] | several | - | ompN or ompC or phoE or ompF | -
Hydrogen peroxide transport via diffusion (external) | Hydrogen peroxide [extracellular space] <=> Hydrogen peroxide [periplasm] | several | - | phoE or ompF or ompN or ompC | -
H2O transport via diffusion (extracellular to periplasm) | H2O [extracellular space] <=> H2O [periplasm] | several | - | ompL or spontaneous or ompG or ompA or ompC or phoE or ompN or ompF | -
H2s transport via diffusion (extracellular to periplasm) | Hydrogen sulfide [extracellular space] <=> Hydrogen sulfide [periplasm] | several | - | ompN or ompC or phoE or ompF | -
Hydrogen transport via diffusion (extracellular to periplasm) | Hydrogen [extracellular space] <=> Hydrogen [periplasm] | several | - | phoE or ompF or ompN or ompC | -
3-hydroxycinnamic acid transport via diffusion (extracellular to periplasm) | 3-hydroxycinnamic acid [extracellular space] <=> 3-hydroxycinnamic acid [periplasm] | several | - | phoE or ompF or ompN or ompC | -
Mercury (Hg+2) transport via diffusion (extracellular to periplasm) | Mercury charged 2 [extracellular space] <=> Mercury charged 2 [periplasm] | several | - | phoE or ompF or ompN or ompC | -
L-histidine transport via diffusion (extracellular to periplasm) | L-Histidine [extracellular space] <=> L-Histidine [periplasm] | several | - | phoE or ompF or ompN or ompC | -
L-homoserine transport via diffusion (extracellular to periplasm) | L-Homoserine [extracellular space] <=> L-Homoserine [periplasm] | several | - | phoE or ompF or ompN or ompC | -
3-(3-hydroxyphenyl)propionate transport via diffusion (extracellular to periplasm) | 3-(3-hydroxy-phenyl)propionate [extracellular space] <=> 3-(3-hydroxy-phenyl)propionate [periplasm] | several | - | ompF or ompN or ompC or phoE | -
Hexanoate transport via diffusion (extracellular to periplasm) | Hexanoate (n-C6:0) [extracellular space] <=> Hexanoate (n-C6:0) [periplasm] | several | - | phoE or ompF or ompN or ompC | -
Hypoxanthine transport via diffusion (extracellular to periplasm) | Hypoxanthine [extracellular space] <=> Hypoxanthine [periplasm] | several | - | ompC or phoE or ompF or ompN | -
Proton transport via diffusion (extracellular to periplasm) | H+ [extracellular space] <=> H+ [periplasm] | several | - | phoE or ompF or ompN or ompC | -
L-idonate transport via diffusion (extracellular to periplasm) | L-Idonate [extracellular space] <=> L-Idonate [periplasm] | several | - | phoE or ompF or ompN or ompC | -
L-isoleucine transport via diffusion (extracellular to periplasm) | L-Isoleucine [extracellular space] <=> L-Isoleucine [periplasm] | several | - | phoE or ompF or ompN or ompC | -
IMP transport via diffusion (extracellular to periplasm) | IMP [extracellular space] <=> IMP [periplasm] | several | - | phoE or ompF or ompN or ompC | -
Indole transport via diffusion (extracellular to periplasm) | Indole [extracellular space] <=> Indole [periplasm] | several | - | phoE or ompF or ompN or ompC | -
Inositol transport via diffusion (extracellular to periplasm) | Myo-Inositol [extracellular space] <=> Myo-Inositol [periplasm] | several | - | phoE or ompF or ompN or ompC | -
Isethionate transport via diffusion (extracellular to periplasm) | Isethionic acid [extracellular space] <=> Isethionic acid [periplasm] | several | - | phoE or ompF or ompN or ompC | -
Potassium transport via diffusion (extracellular to periplasm) | Potassium [extracellular space] <=> Potassium [periplasm] | several | - | phoE or ompF or ompN or ompC | -
L-alanyl-D-glutamate transport via diffusion (extracellular to periplasm) | L-alanine-D-glutamate [extracellular space] <=> L-alanine-D-glutamate [periplasm] | several | - | ompC or ompN or phoE or ompF | -
L-alanyl-L-glutamate transport via diffusion (extracellular to periplasm) | L-alanine-L-glutamate [extracellular space] <=> L-alanine-L-glutamate [periplasm] | several | - | ompN or phoE or ompF or ompC | -
Lactose transport via diffusion (extracellular to periplasm) | Lactose [extracellular space] <=> Lactose [periplasm] | several | - | phoE or ompF or ompN or ompC | -
L-leucine transport via diffusion (extracellular to periplasm) | L-Leucine [extracellular space] <=> L-Leucine [periplasm] | several | - | phoE or ompF or ompN or ompC | -
Lipoate transport via diffusion (extracellular to periplasm) | Lipoate [extracellular space] <=> Lipoate [periplasm] | several | - | ompN or ompC or ompF or phoE | -
L-lysine transport via diffusion (extracellular to periplasm) | L-Lysine [extracellular space] <=> L-Lysine [periplasm] | several | - | phoE or ompF or ompN or ompC | -
L-Lyxose transport via diffusion (extracellular to periplasm) | L-Lyxose [extracellular space] <=> L-Lyxose [periplasm] | several | - | phoE or ompF or ompN or ompC | -
L-lactate transport via diffusion (extracellular to periplasm) | L-Lactate [extracellular space] <=> L-Lactate [periplasm] | several | - | ompF or ompN or ompC or phoE | -
D-Malate transport via diffusion (extracellular to periplasm) | D-Malate [extracellular space] <=> D-Malate [periplasm] | several | - | ompN or ompC or phoE or ompF | -
Malate transport via diffusion (extracellular to periplasm) | L-Malate [extracellular space] <=> L-Malate [periplasm] | several | - | phoE or ompF or ompN or ompC | -
Mannose 6-phosphate transport via diffusion (extracellular to periplasm) | D-Mannose 6-phosphate [extracellular space] <=> D-Mannose 6-phosphate [periplasm] | several | - | ompC or phoE or ompF or ompN | -
2-O-alpha-mannosyl-D-glycerate transport via diffusion (extracellular to periplasm) | 2(alpha-D-Mannosyl)-D-glycerate [extracellular space] <=> 2(alpha-D-Mannosyl)-D-glycerate [periplasm] | several | - | phoE or ompF or ompN or ompC | -
D-mannose transport via diffusion (extracellular to periplasm) | D-Mannose [extracellular space] <=> D-Mannose [periplasm] | several | - | phoE or ompF or ompN or ompC | -
Melibiose transport via diffusion (extracellular to periplasm) | Melibiose [extracellular space] <=> Melibiose [periplasm] | several | - | phoE or ompF or ompN or ompC | -
Methanol transport via diffusion (extracellular to periplasm) | Methanol [extracellular space] <=> Methanol [periplasm] | several | - | ompF or ompN or ompC or phoE | -
D-methionine transport via diffusion (extracellular to periplasm) | D-Methionine [extracellular space] <=> D-Methionine [periplasm] | several | - | phoE or ompF or ompN or ompC | -
L-methionine S-oxide diffusion (extracellular) | L-Methionine Sulfoxide [extracellular space] <=> L-Methionine Sulfoxide [periplasm] | several | - | phoE or ompF or ompN or ompC | -
L-methionine R-oxide diffusion (extracellular) | L-methionine-R-sulfoxide [extracellular space] <=> L-methionine-R-sulfoxide [periplasm] | several | - | phoE or ompF or ompN or ompC | -
L-methionine transport via diffusion (extracellular to periplasm) | L-Methionine [extracellular space] <=> L-Methionine [periplasm] | several | - | phoE or ompF or ompN or ompC | -
Magnesium (Mg+2) transport via diffusion (extracellular to periplasm) | Magnesium [extracellular space] <=> Magnesium [periplasm] | several | - | phoE or ompF or ompN or ompC | -
Minocycline transport via diffusion (extracellular to periplasm) | Minocycline [extracellular space] <=> Minocycline [periplasm] | several | - | ompN or phoE or ompF or ompC | -
S-methyl-L-methionine transport via diffusion (extracellular to periplasm) | S-Methyl-L-methionine [extracellular space] <=> S-Methyl-L-methionine [periplasm] | several | - | phoE or ompF or ompN or ompC | -
Mannitol transport via diffusion (extracellular to periplasm) | D-Mannitol [extracellular space] <=> D-Mannitol [periplasm] | several | - | ompN or ompC or phoE or ompF | -
Manganese (Mn+2) transport via diffusion (extracellular to periplasm) | Manganese [extracellular space] <=> Manganese [periplasm] | several | - | phoE or ompF or ompN or ompC | -
Molybdate transport via diffusion (extracellular to periplasm) | Molybdate [extracellular space] <=> Molybdate [periplasm] | several | - | phoE or ompF or ompN or ompC | -
Methanesulfonate transport via diffusion (extracellular to periplasm) | Methanesulfonate [extracellular space] <=> Methanesulfonate [periplasm] | several | - | phoE or ompF or ompN or ompC | -
Nitrious oxide transport via diffusion (extracellular to periplasm) | Nitrous oxide [extracellular space] <=> Nitrous oxide [periplasm] | several | - | phoE or ompF or ompN or ompC | -
Nicotinic acid transport via diffusion (extracellular to periplasm) | Nicotinate [extracellular space] <=> Nicotinate [periplasm] | several | - | phoE or ompF or ompN or ompC | -
Sodium transport via diffusion (extracellular to periplasm) | Sodium [extracellular space] <=> Sodium [periplasm] | several | - | phoE or ompF or ompN or ompC | -
Ammonia transport via diffusion (extracellular to periplasm) | Ammonium [extracellular space] <=> Ammonium [periplasm] | several | - | ompN or ompC or phoE or ompF | -
Nickel transport via diffusion (extracellular to periplasm) | Nickel [extracellular space] <=> Nickel [periplasm] | several | - | phoE or ompF or ompN or ompC | -
NMN transport via diffusion (extracellular to periplasm) | NMN [extracellular space] <=> NMN [periplasm] | several | - | phoE or ompF or ompN or ompC | -
Nitrite transport via diffusion (extracellular to periplasm) | Nitrite [extracellular space] <=> Nitrite [periplasm] | several | - | phoE or ompF or ompN or ompC | -
Nitrate transport via diffusion (extracellular to periplasm) | Nitrate [extracellular space] <=> Nitrate [periplasm] | several | - | ompN or phoE or ompF or ompC | -
Nitric oxide transport via diffusion (extracellular to periplasm) | Nitric oxide [extracellular space] <=> Nitric oxide [periplasm] | several | - | phoE or ompF or ompN or ompC | -
Superoxide anion transport via diffusion (extracellular to periplasm) | Superoxide anion [extracellular space] <=> Superoxide anion [periplasm] | several | - | ompN or ompC or phoE or ompF | -
Oxygen transport via diffusion (extracellular to periplasm) | O2 [extracellular space] <=> O2 [periplasm] | several | - | phoE or ompF or ompN or ompC | -
Octanoate transport via diffusion (extracellular to periplasm) | Octanoate (n-C8:0) [extracellular space] <=> Octanoate (n-C8:0) [periplasm] | several | - | phoE or ompF or ompN or ompC | -
Ornithine transport via diffusion (extracellular to periplasm) | Ornithine [extracellular space] <=> Ornithine [periplasm] | several | - | phoE or ompF or ompN or ompC | -
Orotate transport via diffusion (extracellular to periplasm) | Orotate [extracellular space] <=> Orotate [periplasm] | several | - | ompN or ompF or ompC or phoE | -
Phenethylacetaldehyde transport via diffusion (extracellular to periplasm) | Phenylacetaldehyde [extracellular space] <=> Phenylacetaldehyde [periplasm] | several | - | phoE or ompF or ompN or ompC | -
Phenethylamine transport via diffusion (extracellular to periplasm) | Phenethylamine [extracellular space] <=> Phenethylamine [periplasm] | several | - | phoE or ompF or ompN or ompC | -
L-phenylalanine transport via diffusion (extracellular to periplasm) | L-Phenylalanine [extracellular space] <=> L-Phenylalanine [periplasm] | several | - | phoE or ompF or ompN or ompC | -
Phosphate transport via diffusion (extracellular to periplasm) | Phosphate [extracellular space] <=> Phosphate [periplasm] | several | - | phoE or ompF or ompN or ompC | -
Pantothenate transport via diffusion (extracellular to periplasm) | (R)-Pantothenate [extracellular space] <=> (R)-Pantothenate [periplasm] | several | - | phoE or ompF or ompN or ompC | -
Propanal transport via diffusion (extracellular to periplasm) | Propanal [extracellular space] <=> Propanal [periplasm] | several | - | phoE or ompF or ompN or ompC | -
Propionate transport via diffusion | Propionate (n-C3:0) [extracellular space] <=> Propionate (n-C3:0) [periplasm] | several | - | phoE or ompN or ompF or ompC | -
3-phenylpropionate transport via diffusion (extracellular to periplasm) | Phenylpropanoate [extracellular space] <=> Phenylpropanoate [periplasm] | several | - | phoE or ompF or ompN or ompC | -
Phosphonate transport via diffusion (extracellular to periplasm) | Phosphonate [extracellular space] <=> Phosphonate [periplasm] | several | - | phoE or ompF or ompN or ompC | -
L-Prolinylglycine transport via diffusion (extracellular to periplasm) | L-Prolinylglycine [extracellular space] <=> L-Prolinylglycine [periplasm] | several | - | phoE or ompF or ompN or ompC | -
L-proline transport via diffusion (extracellular to periplasm) | L-Proline [extracellular space] <=> L-Proline [periplasm] | several | - | ompN or ompC or phoE or ompF | -
Psicoselysine transporter via diffusion (extracellular) | Psicoselysine [extracellular space] <=> Psicoselysine [periplasm] | several | - | ompF or ompC or ompN or phoE | -
Phospho-L-serine transport via diffusion (extracellular to periplasm) | O-Phospho-L-serine [extracellular space] <=> O-Phospho-L-serine [periplasm] | several | - | phoE or ompF or ompN or ompC | -
Pseudouridine transport via diffusion (extracellular to periplasm) | Pseudouridine [extracellular space] <=> Pseudouridine [periplasm] | several | - | ompF or ompN or ompC or phoE | -
Putrescine transport via diffusion (extracellular to periplasm) | Putrescine [extracellular space] <=> Putrescine [periplasm] | several | - | phoE or ompF or ompN or ompC | -
Pyridoxamine transport via diffusion (extracellular) | Pyridoxamine [extracellular space] <=> Pyridoxamine [periplasm] | several | - | ompC or ompF or ompN or phoE | -
Pyridoxine transport via diffusion (extracellular) | Pyridoxine [extracellular space] <=> Pyridoxine [periplasm] | several | - | ompC or ompF or ompN or phoE | -
Pyridoxal transport via diffusion (extracellular) | Pyridoxal [extracellular space] <=> Pyridoxal [periplasm] | several | - | ompC or ompF or ompN or phoE | -
Pyruvate transport via diffusion (extracellular to periplasm) | Pyruvate [extracellular space] <=> Pyruvate [periplasm] | several | - | phoE or ompF or ompN or ompC | -
Quinate transport via diffusion (extracellular to periplasm) | Quinate [extracellular space] <=> Quinate [periplasm] | several | - | ompC or ompN or phoE or ompF | -
Ribose 5-phosphate transport via diffusion (extracellular to periplasm) | Alpha-D-Ribose 5-phosphate [extracellular space] <=> Alpha-D-Ribose 5-phosphate [periplasm] | several | - | phoE or ompF or ompN or ompC | -
Ribose transport via diffusion (extracellular to periplasm) | D-Ribose [extracellular space] <=> D-Ribose [periplasm] | several | - | phoE or ompF or ompN or ompC | -
L-rhamnose transport via diffusion (extracellular to periplasm) | L-Rhamnose [extracellular space] <=> L-Rhamnose [periplasm] | several | - | phoE or ompC or ompF or ompN | -
D-sorbitol transport via diffusion (extracellular to periplasm) | D-Sorbitol [extracellular space] <=> D-Sorbitol [periplasm] | several | - | phoE or ompF or ompN or ompC | -
Selenate transport via diffusion (extracellular to periplasm) | Selenate [extracellular space] <=> Selenate [periplasm] | several | - | ompN or ompF or ompC or phoE | -
L-serine transport via diffusion (extracellular to periplasm) | L-Serine [extracellular space] <=> L-Serine [periplasm] | several | - | phoE or ompF or ompN or ompC | -
Shikimate transport via diffusion (extracellular to periplasm) | Shikimate [extracellular space] <=> Shikimate [periplasm] | several | - | phoE or ompF or ompN or ompC | -
Selenite transport via diffusion (extracellular to periplasm) | Selenite [extracellular space] <=> Selenite [periplasm] | several | - | ompN or ompF or ompC or phoE | -
SO2 transport via diffusion (extracellular to periplasm) | Sulfur dioxide [extracellular space] <=> Sulfur dioxide [periplasm] | several | - | phoE or ompF or ompN or ompC | -
Sulfite transport via diffusion (extracellular to periplasm) | Sulfite [extracellular space] <=> Sulfite [periplasm] | several | - | phoE or ompF or ompN or ompC | -
Sulfate transport via diffusion (extracellular to periplasm) | Sulfate [extracellular space] <=> Sulfate [periplasm] | several | - | phoE or ompF or ompN or ompC | -
Spermidine transport via diffusion (extracellular to periplasm) | Spermidine [extracellular space] <=> Spermidine [periplasm] | several | - | ompC or phoE or ompF or ompN | -
Succinate transport via diffusion (extracellular to periplasm) | Succinate [extracellular space] <=> Succinate [periplasm] | several | - | phoE or ompF or ompN or ompC | -
Sucrose transport transport via diffusion (extracellular to periplasm) | Sucrose [extracellular space] <=> Sucrose [periplasm] | several | - | phoE or ompF or ompN or ompC | -
Sulfoaceate transport via diffusion (extracellular to periplasm) | Sulfoacetate [extracellular space] <=> Sulfoacetate [periplasm] | several | - | ompN or ompC or phoE or ompF | -
D-tartrate transport via diffusion (extracellular to periplasm) | D-tartrate [extracellular space] <=> D-tartrate [periplasm] | several | - | ompN or ompC or phoE or ompF | -
Tartrate transport via diffusion (extracellular to periplasm) | L-tartrate [extracellular space] <=> L-tartrate [periplasm] | several | - | phoE or ompF or ompN or ompC | -
Taurine transport via diffusion (extracellular to periplasm) | Taurine [extracellular space] <=> Taurine [periplasm] | several | - | phoE or ompF or ompN or ompC | -
Thiocyanate transport via diffusion (extracellular to periplasm) | Thiocyanate [extracellular space] <=> Thiocyanate [periplasm] | several | - | phoE or ompF or ompN or ompC | -
Thymidine transport via diffusion (extracellular to periplasm) | Thymidine [extracellular space] <=> Thymidine [periplasm] | several | - | phoE or ompF or ompN or ompC | -
Thiamine transport via diffusion (extracellular to periplasm) | Thiamin [extracellular space] <=> Thiamin [periplasm] | several | - | phoE or ompF or ompN or ompC | -
Phospho-L-threonine transport via diffusion (extracellular to periplasm) | L-Threonine O-3-phosphate [extracellular space] <=> L-Threonine O-3-phosphate [periplasm] | several | - | phoE or ompF or ompN or ompC | -
L-threonine transport via diffusion (extracellular to periplasm) | L-Threonine [extracellular space] <=> L-Threonine [periplasm] | several | - | phoE or ompF or ompN or ompC | -
Thymine transport via diffusion (extracellular to periplasm) | Thymine [extracellular space] <=> Thymine [periplasm] | several | - | phoE or ompN or ompC or ompF | -
Trimethylamine N-oxide transport via diffusion (extracellular to periplasm) | Trimethylamine N-oxide [extracellular space] <=> Trimethylamine N-oxide [periplasm] | several | - | phoE or ompF or ompN or ompC | -
Trimethylamine transport via diffusion (extracellular to periplasm) | Trimethylamine [extracellular space] <=> Trimethylamine [periplasm] | several | - | phoE or ompF or ompN or ompC | -
Trehalose transport via diffusion (extracellular to periplasm) | Trehalose [extracellular space] <=> Trehalose [periplasm] | several | - | phoE or ompF or ompN or ompC | -
L-tryptophan transport via diffusion (extracellular to periplasm) | L-Tryptophan [extracellular space] <=> L-Tryptophan [periplasm] | several | - | phoE or ompF or ompN or ompC | -
Thiosulfate transport via diffusion (extracellular to periplasm) | Thiosulfate [extracellular space] <=> Thiosulfate [periplasm] | several | - | phoE or ompF or ompN or ompC | -
Tetracycline transport via diffusion (extracellular to periplasm) | Tetracycline [extracellular space] <=> Tetracycline [periplasm] | several | - | ompF or phoE or ompN or ompC | -
Tungstate transport via diffusion (extracellular to periplasm) | Tungstate [extracellular space] <=> Tungstate [periplasm] | several | - | ompF or ompC or ompN or phoE | -
Tyramine transport via diffusion (extracellular to periplasm) | Tyramine [extracellular space] <=> Tyramine [periplasm] | several | - | phoE or ompF or ompN or ompC | -
Phopho-L-tyrosine transport via diffusion (extracellular to periplasm) | Phosphotyrosine [extracellular space] <=> Phosphotyrosine [periplasm] | several | - | phoE or ompF or ompN or ompC | -
L-tyrosine transport via diffusion (extracellular to periplasm) | L-Tyrosine [extracellular space] <=> L-Tyrosine [periplasm] | several | - | phoE or ompF or ompN or ompC | -
UDP-N-acetyl-D-glucosamine transport via diffusion (extracellular to periplasm) | UDP-N-acetyl-D-glucosamine [extracellular space] <=> UDP-N-acetyl-D-glucosamine [periplasm] | several | - | phoE or ompF or ompN or ompC | -
UDP-N-acetyl-D-galactosamine transport via diffusion (extracellular to periplasm) | UDP-N-acetyl-D-galactosamine [extracellular space] <=> UDP-N-acetyl-D-galactosamine [periplasm] | several | - | phoE or ompF or ompN or ompC | -
UDPgalactose transport via diffusion (extracellular to periplasm) | UDPgalactose [extracellular space] <=> UDPgalactose [periplasm] | several | - | ompF or ompN or ompC or phoE | -
UDP-D-glucuronate transport via diffusion (extracellular to periplasm) | UDP-D-glucuronate [extracellular space] <=> UDP-D-glucuronate [periplasm] | several | - | phoE or ompF or ompN or ompC | -
UDPglucose transport via diffusion (extracellular to periplasm) | UDPglucose [extracellular space] <=> UDPglucose [periplasm] | several | - | phoE or ompF or ompN or ompC | -
UMP transport via diffusion (extracellular to periplasm) | UMP [extracellular space] <=> UMP [periplasm] | several | - | ompF or ompN or ompC or phoE | -
Uric acid transport | Urate [extracellular space] <=> Urate [periplasm] | several | - | ompC or phoE or ompF or ompN | -
Uracil transport via diffusion (extracellular to periplasm) | Uracil [extracellular space] <=> Uracil [periplasm] | several | - | phoE or ompF or ompN or ompC | -
Urea transport via diffusion (extracellular to periplasm) | Urea [extracellular space] <=> Urea [periplasm] | several | - | phoE or ompF or ompN or ompC | -
L-valine transport via diffusion (extracellular to periplasm) | L-Valine [extracellular space] <=> L-Valine [periplasm] | several | - | phoE or ompF or ompN or ompC | -
Xanthine transport via diffusion (extracellular to periplasm) | Xanthine [extracellular space] <=> Xanthine [periplasm] | several | - | phoE or ompF or ompN or ompC | -
XMP transport via diffusion (extracellular to periplasm) | Xanthosine 5'-phosphate [extracellular space] <=> Xanthosine 5'-phosphate [periplasm] | several | - | phoE or ompF or ompN or ompC | -
Xanthosine transport via diffusion (extracellular to periplasm) | Xanthosine [extracellular space] <=> Xanthosine [periplasm] | several | - | phoE or ompF or ompN or ompC | -
L-xylulose transport via diffusion (extracellular to periplasm) | L-Xylulose [extracellular space] <=> L-Xylulose [periplasm] | several | - | phoE or ompF or ompN or ompC | -
D-xylose transport via diffusion (extracellular to periplasm) | D-Xylose [extracellular space] <=> D-Xylose [periplasm] | several | - | phoE or ompF or ompN or ompC | -
Zinc (Zn+2) transport via diffusion (extracellular to periplasm) | Zinc [extracellular space] <=> Zinc [periplasm] | several | - | phoE or ompF or ompN or ompC | -

Subsystem: Transport, Outer Membrane Porin